Lipopolysaccharide biosynthesis in Cutibacterium acnes HL072PA1
Subsystem of AGORA2 Cutibacterium acnes HL072PA1, a genome-scale metabolic model of Cutibacterium acnes HL072PA1, version 2.01. It holds 3 reactions and 4 genes.

1. Glucosyltransferase IV, reversible, EC 2.4.1.-
   hydrogenphosphate + Sucrose <=> D-Fructose + D-Glucose 1-phosphate  (cytosol)
   Genes: HMPREF9572_RS05455

2. D-glycero-D-manno-heptose 1,7-bisphosphate phosphatase, EC 3.1.3.82, 3.1.3.83
   D-Glycero-D-manno-heptose 1,7-bisphosphate + Water => D-Glycero-D-manno-heptose 1-phosphate + hydrogenphosphate  (cytosol)
   Genes: WP_032497236.1

3. 3-deoxy-manno-octulosonate cytidylyltransferase, EC 2.7.7.38
   CTP + 3-Deoxy-D-manno-2-octulosonate => CMP-3-deoxy-D-manno-octulosonate + Diphosphate  (cytosol)
   Genes: HMPREF9572_RS07800 or WP_002543449.1

Genes: HMPREF9572_RS05455, WP_032497236.1, HMPREF9572_RS07800, WP_002543449.1